Dummy subsystem in an organism or community that the file does not name
Subsystem of SRR22360819_bin.4 (ParkinsonLab/Chicken_microbiome), a genome-scale metabolic model of an organism or community that the file does not name. It holds 3 reactions and 1 gene.

reaction | equation | compartment | EC | gene rule | PMID
rxn00006_c0: hydrogen-peroxide:hydrogen-peroxide oxidoreductase | 2 H2O2 => 2 H2O + O2 | cytosol | 1.11.1.6, 1.11.1.21 | k141_18934_12591_14285 | -
rxn00427_c0: methanol:hydrogen-peroxide oxidoreductase | H2O2 + Methanol => 2 H2O + Formaldehyde | cytosol | 1.11.1.6, 1.11.1.21 | k141_18934_12591_14285 | -
rxn11962_c0: Hydorogen-peroxide:hydrogen-peroxide oxidoreductase | 4 O2 + 2 3-Hydroxyanthranilate => 2 H2O2 + 2 H+ + 2 O2- + Cinnavalininate | cytosol | 1.11.1.6, 1.11.1.21 | k141_18934_12591_14285 | -